# Cardiolipin Biosynthesis CL(i-13:0/20:0/21:0/i-24:0) (PW334729)

Organism: Mus musculus
Category: Metabolic
Propagated by homology from PW247958

## Summary
Cardiolipin (CL) is an important component of the inner mitochondrial membrane where it constitutes about 20% of the total lipid composition. It is essential for the optimal function of numerous enzymes that are involved in mitochondrial energy metabolism (Wikipedia). Cardiolipin biosynthesis occurs mainly in the mitochondria, but there also exists an alternative synthesis route for CDP-diacylglycerol that takes place in the endoplasmic reticulum. This second route may supplement this pathway. All membrane-localized enzymes are coloured dark green in the image. First, dihydroxyacetone phosphate (or glycerone phosphate) from glycolysis is used by the cytosolic enzyme glycerol-3-phosphate dehydrogenase [NAD(+)] to synthesize sn-glycerol 3-phosphate. Second, the mitochondrial outer membrane enzyme glycerol-3-phosphate acyltransferase esterifies an acyl-group to the sn-1 position of sn-glycerol 3-phosphate to form 1-acyl-sn-glycerol 3-phosphate (lysophosphatidic acid or LPA). Third, the enzyme 1-acyl-sn-glycerol-3-phosphate acyltransferase converts LPA into phosphatidic acid (PA or 1,2-diacyl-sn-glycerol 3-phosphate) by esterifying an acyl-group to the sn-2 position of the glycerol backbone. PA is then transferred to the inner mitochondrial membrane to continue cardiolipin synthesis. Fourth, magnesium-dependent phosphatidate cytidylyltransferase catalyzes the conversion of PA into CDP-diacylglycerol. Fifth, CDP-diacylglycerol--glycerol-3-phosphate 3-phosphatidyltransferase synthesizes phosphatidylglycerophosphate (PGP). Sixth, phosphatidylglycerophosphatase and protein-tyrosine phosphatase dephosphorylates PGP to form phosphatidylglycerol (PG). Last, cardiolipin synthase catalyzes the synthesis of cardiolipin by transferring a phosphatidyl group from a second CDP-diacylglycerol to PG. It requires a divalent metal cation cofactor.

## Proteins
Glycerol-3-phosphate dehydrogenase [NAD(+)], cytoplasmic (Gpd1, P13707); Glycerol-3-phosphate dehydrogenase [NAD(+)], cytoplasmic (Gpd1, Q5DTS5); 1-Acyl-sn-glycerol-3-phosphate acyltransferase epsilon (Agpat5, Q9D1E8); 1-acyl-sn-glycerol-3-phosphate acyltransferase epsilon (Agpat5, Q8CGN6); Phosphatidate cytidylyltransferase 2 (Cds2, Q99L43); Phosphatidate cytidylyltransferase 2 (Cds2, Q6NSU1); CDP-diacylglycerol--glycerol-3-phosphate 3-phosphatidyltransferase, mitochondrial (Pgs1, Q8BHF7); CDP-diacylglycerol--glycerol-3-phosphate 3-phosphatidyltransferase, mitochondrial (Pgs1, Q8R4R7); Phosphatidylglycerophosphatase and protein-tyrosine phosphatase 1 (Ptpmt1, Q66GT5); Phosphatidylglycerophosphatase and protein-tyrosine phosphatase 1 (Ptpmt1, Q9D622); Glycerol-3-phosphate acyltransferase; Cardiolipin synthase

## Genes in the diagram
Gpam, Crls1

## Metabolites
Coenzyme A; Cytidine monophosphate; Cytidine triphosphate; Dihydroxyacetone phosphate; Eicosanoyl-CoA; Glycerol 3-phosphate; Hydrogen Ion; Isotridecanoyl-CoA; LysoPA(i-13:0/0:0); NAD; NADH; PG(16:0/16:0); Phosphate; Pyrophosphate; Water

## Reactions among these elements
1. Dihydroxyacetone phosphate + NADH => Glycerol 3-phosphate + NAD; enzyme: Glycerol-3-phosphate dehydrogenase [NAD(+)], cytoplasmic (Gpd1)
2. Isotridecanoyl-CoA + Glycerol 3-phosphate => Coenzyme A + LysoPA(i-13:0/0:0); enzyme: Glycerol-3-phosphate acyltransferase